Metabolism of xenobiotics by cytochrome P450 in an organism or community that the file does not name
Subsystem of Model Exported from COBRA Toolbox (davinsaviro/21soilGEMs), a genome-scale metabolic model of an organism or community that the file does not name. It holds 30 reactions and 11 genes.

1. (1R)-hydroxy-(2R)-glutathionyl-1,2-dihydronaphthalene glutathione-lyase (epoxide-forming) (R07002)
   Glutathione + (1R,2S)-Naphthalene 1,2-oxide -> (1R)-Hydroxy-(2R)-glutathionyl-1,2-dihydronaphthalene  (cytoplasm)
   Genes: Cau_ji_chr_0539 or Cau_ji_chr_0781 or Cau_ji_chr_3331 or Cau_ji_chr_1096 or Cau_ji_chr_0816 or Cau_ji_chr_3480
   Note: Included by getKEGGModelForOrganism (using HMMs)

2. (1R)-glutathionyl-(2R)-hydroxy-1,2-dihydronaphthalene glutathione-lyase (epoxide-forming) (R07003)
   Glutathione + (1S,2R)-Naphthalene 1,2-oxide -> (1R)-Glutathionyl-(2R)-hydroxy-1,2-dihydronaphthalene  (cytoplasm)
   Genes: Cau_ji_chr_0539 or Cau_ji_chr_0781 or Cau_ji_chr_3331 or Cau_ji_chr_1096 or Cau_ji_chr_0816 or Cau_ji_chr_3480
   Note: Included by getKEGGModelForOrganism (using HMMs)

3. (1S)-hydroxy-(2S)-glutathionyl-1,2-dihydronaphthalene glutathione-lyase (epoxide-forming) (R07004)
   Glutathione + (1S,2R)-Naphthalene 1,2-oxide -> (1S)-Hydroxy-(2S)-glutathionyl-1,2-dihydronaphthalene  (cytoplasm)
   Genes: Cau_ji_chr_0539 or Cau_ji_chr_0781 or Cau_ji_chr_3331 or Cau_ji_chr_1096 or Cau_ji_chr_0816 or Cau_ji_chr_3480
   Note: Included by getKEGGModelForOrganism (using HMMs)

4. (1R,2S)-naphthalene 1,2-oxide hydrolase (R07013)
   H2O + (1R,2S)-Naphthalene 1,2-oxide -> 1,2-Dihydronaphthalene-1,2-diol  (cytoplasm)
   Genes: Cau_ji_chr_0947
   Note: Included by getKEGGModelForOrganism (using HMMs)

5. (1S,2R)-naphthalene 1,2-oxide hydrolase (R07014)
   H2O + (1S,2R)-Naphthalene 1,2-oxide -> 1,2-Dihydronaphthalene-1,2-diol  (cytoplasm)
   Genes: Cau_ji_chr_0947
   Note: Included by getKEGGModelForOrganism (using HMMs)

6. 1-nitro-7-hydroxy-8-glutathionyl-7,8-dihydronaphthalene glutathione-lyase (epoxide-forming) (R07023)
   Glutathione + 1-Nitronaphthalene-7,8-oxide -> 1-Nitro-7-hydroxy-8-glutathionyl-7,8-dihydronaphthalene  (cytoplasm)
   Genes: Cau_ji_chr_0539 or Cau_ji_chr_0781 or Cau_ji_chr_3331 or Cau_ji_chr_1096 or Cau_ji_chr_0816 or Cau_ji_chr_3480
   Note: Included by getKEGGModelForOrganism (using HMMs)

7. 1-nitro-7-glutathionyl-8-hydroxy-7,8-dihydronaphthalene glutathione-lyase (epoxide-forming) (R07024)
   Glutathione + 1-Nitronaphthalene-7,8-oxide -> 1-Nitro-7-glutathionyl-8-hydroxy-7,8-dihydronaphthalene  (cytoplasm)
   Genes: Cau_ji_chr_0539 or Cau_ji_chr_0781 or Cau_ji_chr_3331 or Cau_ji_chr_1096 or Cau_ji_chr_0816 or Cau_ji_chr_3480
   Note: Included by getKEGGModelForOrganism (using HMMs)

8. 1-nitro-5-hydroxy-6-glutathionyl-5,6-dihydronaphthalene glutathione-lyase (epoxide-forming) (R07025)
   Glutathione + 1-Nitronaphthalene-5,6-oxide -> 1-Nitro-5-hydroxy-6-glutathionyl-5,6-dihydronaphthalene  (cytoplasm)
   Genes: Cau_ji_chr_0539 or Cau_ji_chr_0781 or Cau_ji_chr_3331 or Cau_ji_chr_1096 or Cau_ji_chr_0816 or Cau_ji_chr_3480
   Note: Included by getKEGGModelForOrganism (using HMMs)

9. 1-nitro-5-glutathionyl-6-hydroxy-5,6-dihydronaphthalene glutathione-lyase (epoxide-forming) (R07026)
   Glutathione + 1-Nitronaphthalene-5,6-oxide -> 1-Nitro-5-glutathionyl-6-hydroxy-5,6-dihydronaphthalene  (cytoplasm)
   Genes: Cau_ji_chr_0539 or Cau_ji_chr_0781 or Cau_ji_chr_3331 or Cau_ji_chr_1096 or Cau_ji_chr_0816 or Cau_ji_chr_3480
   Note: Included by getKEGGModelForOrganism (using HMMs)

10. 1-nitronaphthalene-5,6-oxide hydrolase (R07027)
   H2O + 1-Nitronaphthalene-5,6-oxide -> 1-Nitro-5,6-dihydroxy-dihydronaphthalene  (cytoplasm)
   Genes: Cau_ji_chr_0947
   Note: Included by getKEGGModelForOrganism (using HMMs)

11. 3,4-dihydro-3-hydroxy-4-S-glutathionyl bromobenzene glutathione-lyase (epoxide-forming) (R07069)
   Glutathione + Bromobenzene-3,4-oxide -> 3,4-Dihydro-3-hydroxy-4-S-glutathionyl bromobenzene  (cytoplasm)
   Genes: Cau_ji_chr_0539 or Cau_ji_chr_0781 or Cau_ji_chr_3331 or Cau_ji_chr_1096 or Cau_ji_chr_0816 or Cau_ji_chr_3480
   Note: Included by getKEGGModelForOrganism (using HMMs)

12. 2,3-dihydro-2-S-glutathionyl-3-hydroxy bromobenzene glutathione-lyase (epoxide-forming) (R07070)
   Glutathione + Bromobenzene-2,3-oxide -> 2,3-Dihydro-2-S-glutathionyl-3-hydroxy bromobenzene  (cytoplasm)
   Genes: Cau_ji_chr_0539 or Cau_ji_chr_0781 or Cau_ji_chr_3331 or Cau_ji_chr_1096 or Cau_ji_chr_0816 or Cau_ji_chr_3480
   Note: Included by getKEGGModelForOrganism (using HMMs)

13. bromobenzene-3,4-oxide hydrolase (R07071)
   H2O + Bromobenzene-3,4-oxide -> Bromobenzene-3,4-dihydrodiol  (cytoplasm)
   Genes: Cau_ji_chr_0947
   Note: Included by getKEGGModelForOrganism (using HMMs)

14. bromobenzene-2,3-oxide hydrolase (R07072)
   H2O + Bromobenzene-2,3-oxide -> Bromobenzene-2,3-dihydrodiol  (cytoplasm)
   Genes: Cau_ji_chr_0947
   Note: Included by getKEGGModelForOrganism (using HMMs)

15. benzo[a]pyrene-7,8-oxide hydrolase (R07082)
   H2O + Benzo[a]pyrene-7,8-oxide -> Benzo[a]pyrene-7,8-diol  (cytoplasm)
   Genes: Cau_ji_chr_0947
   Note: Included by getKEGGModelForOrganism (using HMMs)

16. 7,8-dihydro-7-hydroxy-8-S-glutathionyl-benzo[a]pyrene hydrolase (R07084)
   Glutathione + Benzo[a]pyrene-7,8-diol -> H2O + 7,8-Dihydro-7-hydroxy-8-S-glutathionyl-benzo[a]pyrene  (cytoplasm)
   Genes: Cau_ji_chr_0539 or Cau_ji_chr_0781 or Cau_ji_chr_3331 or Cau_ji_chr_1096 or Cau_ji_chr_0816 or Cau_ji_chr_3480
   Note: Included by getKEGGModelForOrganism (using HMMs)

17. 4,5-dihydro-4-hydroxy-5-S-glutathionyl-benzo[a]pyrene glutathione-lyase (epoxide-forming) (R07083)
   Glutathione + Benzo[a]pyrene-4,5-oxide -> 4,5-Dihydro-4-hydroxy-5-S-glutathionyl-benzo[a]pyrene  (cytoplasm)
   Genes: Cau_ji_chr_0539 or Cau_ji_chr_0781 or Cau_ji_chr_3331 or Cau_ji_chr_1096 or Cau_ji_chr_0816 or Cau_ji_chr_3480
   Note: Included by getKEGGModelForOrganism (using HMMs)

18. S-(2,2-dichloro-1-hydroxy)ethyl-glutathione 2,2-dichloroacetaldehyde-lyase (glutathione-forming) (R07091)
   Glutathione + 2,2-Dichloroacetaldehyde -> S-(2,2-Dichloro-1-hydroxy)ethyl glutathione  (cytoplasm)
   Genes: Cau_ji_chr_0539 or Cau_ji_chr_0781 or Cau_ji_chr_3331 or Cau_ji_chr_1096 or Cau_ji_chr_0816 or Cau_ji_chr_3480
   Note: Included by getKEGGModelForOrganism (using HMMs)

19. 1,1-dichloroethylene-epoxide:glutathione S-(chloroepoxyethyl)transferase [2-(S-glutathionyl)acetyl-chloride-forming] (R07092)
   Glutathione + 1,1-Dichloroethylene epoxide -> Hydrochloric acid + 2-(S-Glutathionyl)acetyl chloride  (cytoplasm)
   Genes: Cau_ji_chr_0539 or Cau_ji_chr_0781 or Cau_ji_chr_3331 or Cau_ji_chr_1096 or Cau_ji_chr_0816 or Cau_ji_chr_3480
   Note: Included by getKEGGModelForOrganism (using HMMs)

20. 2-(S-glutathionyl)acetyl-chloride:glutathione 2-(S-glutathionyl)acetyltransferase (R07094)
   Glutathione + 2-(S-Glutathionyl)acetyl chloride -> Hydrochloric acid + 2-(S-Glutathionyl)acetyl glutathione  (cytoplasm)
   Genes: Cau_ji_chr_0539 or Cau_ji_chr_0781 or Cau_ji_chr_3331 or Cau_ji_chr_1096 or Cau_ji_chr_0816 or Cau_ji_chr_3480
   Note: Included by getKEGGModelForOrganism (using HMMs)

21. chloroacetyl-chloride:glutathione S-chloroacetyltransferase (R07093)
   Glutathione + Chloroacetyl chloride -> Hydrochloric acid + S-(2-Chloroacetyl)glutathione  (cytoplasm)
   Genes: Cau_ji_chr_0539 or Cau_ji_chr_0781 or Cau_ji_chr_3331 or Cau_ji_chr_1096 or Cau_ji_chr_0816 or Cau_ji_chr_3480
   Note: Included by getKEGGModelForOrganism (using HMMs)

22. trichloroethene:glutathione S-(1,2-dichlorovinyl)transferase (R07100)
   Glutathione + Trichloroethene -> Hydrochloric acid + S-(1,2-Dichlorovinyl)glutathione  (cytoplasm)
   Genes: Cau_ji_chr_0539 or Cau_ji_chr_0781 or Cau_ji_chr_3331 or Cau_ji_chr_1096 or Cau_ji_chr_0816 or Cau_ji_chr_3480
   Note: Included by getKEGGModelForOrganism (using HMMs)

23. trichloroethanol:NAD+ oxidoreductase (R07105)
   NADH + H+ + Chloral hydrate -> H2O + NAD+ + Trichloroethanol  (cytoplasm)
   Genes: Cau_ji_chr_3767 or Cau_ji_chr_3990 or Cau_ji_chr_1338
   Note: Included by getKEGGModelForOrganism (using HMMs)

24. 1,2-dibromoethane:glutathione ethylenetransferase (episulfonium-forming) (R07113)
   Glutathione + H+ + 1,2-Dibromoethane -> 2 Hydrobromic acid + Glutathione episulfonium ion  (cytoplasm)
   Genes: Cau_ji_chr_0539 or Cau_ji_chr_0781 or Cau_ji_chr_3331 or Cau_ji_chr_1096 or Cau_ji_chr_0816 or Cau_ji_chr_3480
   Note: Included by getKEGGModelForOrganism (using HMMs)

25. 2-bromoacetaldehyde:glutathione S-(formylmethyl)transferase (R07116)
   Glutathione + 2-Bromoacetaldehyde -> Hydrobromic acid + S-(Formylmethyl)glutathione  (cytoplasm)
   Genes: Cau_ji_chr_0539 or Cau_ji_chr_0781 or Cau_ji_chr_3331 or Cau_ji_chr_1096 or Cau_ji_chr_0816 or Cau_ji_chr_3480
   Note: Included by getKEGGModelForOrganism (using HMMs)

26. glutathione-S-transferase (R09409)
   Glutathione + Aflatoxin B1-exo-8,9-epoxide -> Aflatoxin B1exo-8,9-epoxide-GSH  (cytoplasm)
   Genes: Cau_ji_chr_0539 or Cau_ji_chr_0781 or Cau_ji_chr_3331 or Cau_ji_chr_1096 or Cau_ji_chr_0816 or Cau_ji_chr_3480
   Note: Included by getKEGGModelForOrganism (using HMMs)

27. epoxide hydrolase (R09410)
   H2O + Aflatoxin B1-exo-8,9-epoxide -> Aflatoxin B1 diol  (cytoplasm)
   Genes: Cau_ji_chr_0947
   Note: Included by getKEGGModelForOrganism (using HMMs)

28. microsomal epoxide hydrolase (R09417)
   H2O + 1a,11b-Dihydro-4,9-dimethylbenz[a]anthra[3,4-b]oxirene -> trans-3,4-Dihydro-3,4-dihydroxy-7,12-dimethylbenz[a]anthracene  (cytoplasm)
   Genes: Cau_ji_chr_0947
   Note: Included by getKEGGModelForOrganism (using HMMs)

29. microsomal epoxide hydrolase (R09443)
   H2O + 7,12-Dimethylbenz[a]anthracene 5,6-oxide -> trans-5,6-Dihydro-5,6-dihydroxy-7,12-dimethylbenz[a]anthracene  (cytoplasm)
   Genes: Cau_ji_chr_0947
   Note: Included by getKEGGModelForOrganism (using HMMs)

30. 4-oxo-4-(pyridin-3-yl)butanal:NADP+ oxidoreductase (R10105)
   H2O + NADP+ + 4-Oxo-1-(3-pyridyl)-1-butanone <-> NADPH + H+ + 3-Succinoylpyridine  (cytoplasm)
   Genes: Cau_ji_chr_0486
   Note: Included by getKEGGModelForOrganism (using HMMs)

Genes: Cau_ji_chr_0539, Cau_ji_chr_0781, Cau_ji_chr_3331, Cau_ji_chr_1096, Cau_ji_chr_0816, Cau_ji_chr_3480, Cau_ji_chr_0947, Cau_ji_chr_3767, Cau_ji_chr_3990, Cau_ji_chr_1338, Cau_ji_chr_0486